Path2Models BMID000000141238: Cyanoamino acid metabolism
Organism: Bacillus cereus subsp. cytotoxis (strain NVH 391-98)
3 reactions and 11 genes.
The model assigns no subsystems; reactions are grouped by the KEGG pathway of their KEGG reaction, so a group may be only a fragment of its pathway. Arrows are two-way because the pipeline did not curate directions.

1. 5,10-Methylenetetrahydrofolate:glycine hydroxymethyltransferase, EC 2.1.2.1
   (6R)-5,10-methylenetetrahydrofolate + H2O + glycine <-> L-serine + (6S)-5,6,7,8-tetrahydrofolate  (intracellular)
   Genes: glyA [Bcer98_3835] or gcvT [Bcer98_2915] or MetaCyc_GH2A_3970_MONOMER
   KEGG R00945

2. L-aspartate:ammonia ligase (AMP-forming), EC 6.3.1.1, 6.3.5.4
   H(+) + diphosphate(3-) + AMP + L-asparagine zwitterion <-> NH4(+) + ATP + L-aspartate(1-)  (intracellular)
   Genes: asnA [Bcer98_1427] or asnB [Bcer98_0872] or BCER98_RS06525 [Bcer98_1218] or asnB [Bcer98_1407] or asnB [Bcer98_1652] or MetaCyc_GH2A_1520_MONOMER or MetaCyc_GH2A_1765_MONOMER or MetaCyc_GH2A_983_MONOMER or MetaCyc_GH2A_1540_MONOMER
   KEGG R00483

3. L-Asparagine amidohydrolase, EC 3.5.1.1, 3.5.1.38, 3.5.5.4
   NH4(+) + L-aspartate(1-) <-> L-asparagine zwitterion + H2O  (intracellular)
   Genes: BCER98_RS06525 [Bcer98_1218] or asnB [Bcer98_0872] or asnB [Bcer98_1407] or asnA [Bcer98_1427] or asnB [Bcer98_1652] or MetaCyc_GH2A_1330_MONOMER
   KEGG R00485